D-Arginine and D-ornithine metabolism in Stigmatella aurantiaca (strain DW4/3-1)
Subsystem of Path2Models BMID000000141424, a genome-scale metabolic model of Stigmatella aurantiaca (strain DW4/3-1). It holds 3 reactions and 1 gene.
The model assigns no subsystems; reactions are grouped by the KEGG pathway of their KEGG reaction, so a group may be only a fragment of its pathway. Arrows are two-way because the pipeline did not curate directions.

1. D-Ornithine:oxygen oxidoreductase (deaminating) (MNXR1771_i), EC 1.4.3.3
   NH4(+) + 5-amino-2-oxopentanoic acid zwitterion + hydrogen peroxide <=> D-ornithinium(1+) + H2O + dioxygen  (intracellular)
   Genes: STAUR_2892

2. D-Arginine:oxygen oxidoreductase (deaminating) (MNXR1435_i), EC 1.4.3.3
   D-argininium(1+) + H2O + dioxygen <=> 5-guanidino-2-oxopentanoate + NH4(+) + hydrogen peroxide  (intracellular)
   Genes: STAUR_2892

3. D-Ornithine:2-oxoglutarate aminotransferase (MNXR15056_i), EC 2.6.1.21
   D-ornithinium(1+) + a 2-oxocarboxylate <=> 5-amino-2-oxopentanoic acid zwitterion + a D-amino acid  (intracellular)
   Genes: STAUR_2892